AGORA2 Salmonella enterica subsp enterica serovar Montevideo str 19N: Pyruvate metabolism
Organism: Salmonella enterica subsp enterica serovar Montevideo str 19N
34 reactions and 62 genes.

- H2O + S-(2-Hydroxyacyl)glutathione <=> 2-Hydroxy carboxylate + Reduced glutathione in the cytosol. S-(2-Hydroxyacyl)glutathione hydrolase, encoded by WP_000286116.1.
- Reduced glutathione + methylglyoxal => (R)-S-lactoylglutathionate(1-) in the cytosol. Lactoylglutathione Lyase (EC 4.4.1.5), encoded by SEEM19N_RS08085 or WP_001237787.1.
- H2O + (R)-S-lactoylglutathionate(1-) => Reduced glutathione + H+ + D-lactate in the cytosol. Hydroxyacylglutathione Hydrolase (EC 3.1.2.6), encoded by (WP_001052774.1 or SEEM19N_RS04700) or WP_000286116.1.
- 2 Ferricytochrome c + D-lactate => 2 Ferrocytochrome C + 2 H+ + Pyruvate in the cytosol. D-Lactate dehydrogenase irreversible (EC 1.1.2.4, 1.1.2.5), encoded by SEEM19N_RS00495 or SEEM19N_RS01805 or WP_000095228.1.
- 2-Oxobutanoate + H+ + Pyruvate => (S)-2-Aceto-2-hydroxybutanoate + CO2 in the cytosol. 2-aceto-2-hydroxybutanoate synthase (EC 2.2.1.6), encoded by WP_000168439.1.
- Acetylenedicarboxylate + H2O + H+ <=> CO2 + Pyruvate in the cytosol. acetylenedicarboxylate carboxy-lyase (pyruvate-forming), encoded by WP_001173261.1.
- D-lactate + NAD+ <=> H+ + NADH + Pyruvate in the cytosol. D-Lactate Dehydrogenase (EC 1.1.1.28), encoded by (SEEM19N_RS00495 or WP_000095228.1 or SEEM19N_RS01805) or (SEEM19N_RS01805 or WP_000095228.1 or SEEM19N_RS00495).
- CoA + Pyruvate => Acetyl-CoA + Formate in the cytosol. pyruvate formate lyase (EC 2.3.1.54), encoded by (SEEM19N_RS18530 or SEEM19N_RS15745 or SEEM19N_RS17640) or (SEEM19N_RS15760 or SEEM19N_RS17635).
- Acetaldehyde + CoA + NAD+ <=> Acetyl-CoA + H+ + NADH in the cytosol. acetaldehyde dehydrogenase (acetylating) (EC 1.2.1.10), encoded by SEEM19N_RS11730 or SEEM19N_RS17025.
- Acetyl-CoA + Carboxybiotin-carboxyl-carrier protein => Holocarboxylase (biotin covalent bound to Lys residue of apoC) + Malonyl-CoA in the cytosol. Acetyl-CoA:carbon-dioxide ligase (ADP-forming) (EC 6.4.1.2), encoded by SEEM19N_RS11150 and SEEM19N_RS21435.
- Acetyl-CoA + CO2 + Reduced ferredoxin <=> CoA + Oxidized ferredoxin + H+ + Pyruvate in the cytosol. Pyruvate-flavodoxin oxidoreductase (EC 1.2.7.-) (EC 1.2.7.1), encoded by SEEM19N_RS01785.
- H2O + Pyruvate + Ubiquinone-8 => Acetate + CO2 + Ubiquinol-8 in the cytosol. pyruvate oxidase (EC 1.2.2.2), encoded by SEEM19N_RS17365.
- Acetate + ATP <=> Acetyl phosphate + ADP in the cytosol. acetate kinase (EC 2.7.2.1), encoded by (WP_000095689.1 or WP_000120646.1 or SEEM19N_RS11300 or SEEM19N_RS18525) or (SEEM19N_RS18525 or WP_001001855.1).
- Acetyl phosphate + H2O => Acetate + H+ + phosphate in the cytosol. acylphosphatase (2) (EC 3.6.1.7), encoded by SEEM19N_RS15470.
- Acetate + Diphosphate => Acetyl phosphate + phosphate in the cytosol. Pyrophosphate:acetate phosphotransferase, encoded by SEEM19N_RS09855 or WP_000428751.1.
- Acetyl-CoA + phosphate <=> Acetyl phosphate + CoA in the cytosol. phosphotransacetylase (EC 2.3.1.8), encoded by WP_000086692.1 or SEEM19N_RS11295 or WP_000582934.1.
- H+ + Pyruvate => Acetaldehyde + CO2 in the cytosol. pyruvate decarboxylase (EC 4.1.1.1), encoded by SEEM19N_RS06205 or SEEM19N_RS06205.
- H+ + O2 + phosphate + Pyruvate => Acetyl phosphate + CO2 + Hydrogen peroxide in the cytosol. pyruvate oxidase (EC 1.2.3.3), encoded by WP_000815324.1.
- D-lactate + Ubiquinone-8 => Pyruvate + Ubiquinol-8 in the cytosol. D-lactate dehydrogenase (EC 1.1.2.4), encoded by SEEM19N_RS00495 or WP_000095228.1 or SEEM19N_RS01805.
- (3S)-citramalyl-CoA(5-) <=> H2O + itaconyl-CoA(5-) in the cytosol. L-Citramalyl-CoA hydro-lyase, encoded by SEEM19N_RS00355.
- Aminoacetaldehyde + H2O + NAD+ <=> Glycine + 2 H+ + NADH in the cytosol. aldehyde dehydrogenase (aminoacetaldehyde, nad[c]) (EC 1.2.1.3), encoded by SEEM19N_RS19120 or WP_001097675.1 or WP_000153505.1 or WP_000183988.1.
- (R)-Acetoin <=> (S)-Acetoin in the cytosol. (R)-Acetoin racemase, encoded by WP_000816283.1 or SEEM19N_RS12930 or SEEM19N_RS22150.
- CO2 + NADH + Succinyl-CoA => 2-Oxoglutarate + CoA + NAD+ in the cytosol. 2-Oxogluterate synthase (EC 1.2.4.2, 1.8.1.4, 2.3.1.61), encoded by SEEM19N_RS16020 or SEEM19N_RS16025 or WP_000972971.1.
- D-Glyceraldehyde + H+ + NADH <=> Glycerol + NAD+ in the cytosol. alcohol dehydrogenase (glycerol) (EC 1.1.1.1), encoded by WP_000864935.1 or SEEM19N_RS11730 or SEEM19N_RS02205 or SEEM19N_RS09955 or WP_000152572.1.
- enol-Oxaloacetate <=> Acetylenedicarboxylate + H2O in the cytosol. 2-Hydroxyethylenedicarboxylate hydro-lyase, encoded by WP_001173261.1.
- H2O + (S)-lactaldehyde + NAD+ => 2 H+ + L-lactate + NADH in the cytosol. Lactaldehyde Dehydrogenase (EC 1.2.1.22), encoded by SEEM19N_RS08375 or SEEM19N_RS21970.
- L-lactate => Acetaldehyde + Formate in the cytosol. S lactate acetaldehyde lyase formate forming, encoded by SEEM19N_RS14205.
- 2 Ferricytochrome c + L-lactate => 2 Ferrocytochrome C + 2 H+ + Pyruvate in the cytosol. L-Lactate dehydrogenase, irreversible, encoded by SEEM19N_RS02845.
- L-lactate + Ubiquinone-8 => Pyruvate + Ubiquinol-8 in the cytosol. L-Lactate dehydrogenase (ubiquinone) (EC 1.1.2.3), encoded by SEEM19N_RS02845.
- L-lactate + Menaquinone 8 => Menaquinol 8 + Pyruvate in the cytosol. L-Lactate dehydrogenase (menaquinone) (EC 1.1.2.3), encoded by SEEM19N_RS02845.
- glycolaldehyde + H+ + NADH <=> 1,2-Ethanediol + NAD+ in the cytosol. Lactaldehyde reductase (glycolaldehyde), encoded by WP_000009253.1 or WP_000013555.1 or SEEM19N_RS19895.
- L-malate + NADP+ => CO2 + NADPH + Pyruvate in the cytosol. Malic Enzyme (NADP) (EC 1.1.1.40), encoded by SEEM19N_RS16985 or WP_000344300.1.
- Dihydroxyacetone phosphate => methylglyoxal + phosphate in the cytosol. Methylglyoxal Synthase (EC 4.2.3.3), encoded by SEEM19N_RS15505 or WP_000424187.1.
- CO2 + H2O + Phosphoenolpyruvate => H+ + Oxaloacetate + phosphate in the cytosol. phosphoenolpyruvate carboxylase (EC 4.1.1.31), encoded by WP_001005549.1 or SEEM19N_RS22305.

Genes: WP_000286116.1, SEEM19N_RS00355, SEEM19N_RS19120, WP_001097675.1, WP_000153505.1, WP_000183988.1, SEEM19N_RS11730, SEEM19N_RS17025, SEEM19N_RS11150, SEEM19N_RS21435, WP_000168439.1, WP_000095689.1, WP_000120646.1, SEEM19N_RS11300, SEEM19N_RS18525, WP_001001855.1, WP_001173261.1, WP_000816283.1, SEEM19N_RS12930, SEEM19N_RS22150, SEEM19N_RS15470, SEEM19N_RS16020, SEEM19N_RS16025, WP_000972971.1, WP_000864935.1, SEEM19N_RS02205, SEEM19N_RS09955, WP_000152572.1, SEEM19N_RS00495, SEEM19N_RS01805, WP_000095228.1, WP_001052774.1, SEEM19N_RS04700, SEEM19N_RS14205, SEEM19N_RS08375, SEEM19N_RS21970, WP_000009253.1, WP_000013555.1, SEEM19N_RS19895, SEEM19N_RS08085, WP_001237787.1, SEEM19N_RS02845, SEEM19N_RS16985, WP_000344300.1, SEEM19N_RS15505, WP_000424187.1, SEEM19N_RS18530, SEEM19N_RS15745, SEEM19N_RS17640, SEEM19N_RS15760, SEEM19N_RS17635, SEEM19N_RS01785, SEEM19N_RS17365, WP_001005549.1, SEEM19N_RS22305, SEEM19N_RS09855, WP_000428751.1, WP_000086692.1, SEEM19N_RS11295, WP_000582934.1, SEEM19N_RS06205, WP_000815324.1